Cardiolipin Biosynthesis CL(18:4(6Z,9Z,12Z,15Z)/20:4(5Z,8Z,11Z,14Z)/20:5(5Z,8Z,11Z,14Z,17Z)/22:5(7Z,10Z,13Z,16Z,19Z)) (SMP0250103)

Organism: Homo sapiens
Category: Metabolite Pathway / Metabolic

Reactions among these elements:
1. Dihydroxyacetone phosphate + NADH => Glycerol 3-phosphate + NAD; catalyst: Glycerol-3-phosphate dehydrogenase [NAD(+)], cytoplasmic (GPD1)
2. Stearidonoyl-CoA + Glycerol 3-phosphate => Coenzyme A + LysoPA(18:4(6Z,9Z,12Z,15Z)/0:0); catalyst: Glycerol-3-phosphate acyltransferase (GPAM)
3. LysoPA(18:4(6Z,9Z,12Z,15Z)/0:0) + Arachidonyl-CoA => Coenzyme A + PA(18:4(6Z,9Z,12Z,15Z)/20:4(5Z,8Z,11Z,14Z)); catalyst: 1-Acyl-sn-glycerol-3-phosphate acyltransferase epsilon

Proteins:
Glycerol-3-phosphate dehydrogenase [NAD(+)], cytoplasmic (GPD1, P21695); 1-Acyl-sn-glycerol-3-phosphate acyltransferase epsilon (AGPAT5, Q9NUQ2); Phosphatidate cytidylyltransferase 2 (CDS2, O95674); CDP-diacylglycerol--glycerol-3-phosphate 3-phosphatidyltransferase, mitochondrial (PGS1, Q32NB8); Phosphatidylglycerophosphatase and protein-tyrosine phosphatase 1 (PTPMT1, Q8WUK0); Cardiolipin synthase (CRLS1, Q9UJA2); Glycerol-3-phosphate acyltransferase

Genes in the diagram:
GPAM

Metabolites:
Arachidonyl-CoA; Coenzyme A; Cytidine monophosphate; Cytidine triphosphate; Dihydroxyacetone phosphate; Glycerol 3-phosphate; Hydrogen Ion; LysoPA(18:4(6Z,9Z,12Z,15Z)/0:0); NAD; NADH; PA(18:4(6Z,9Z,12Z,15Z)/20:4(5Z,8Z,11Z,14Z)); PG(16:0/16:0); Phosphate; Pyrophosphate; Stearidonoyl-CoA; Water

Description:
Cardiolipin (CL) is an important component of the inner mitochondrial membrane where it constitutes about 20% of the total lipid composition. It is essential for the optimal function of numerous enzymes that are involved in mitochondrial energy metabolism (Wikipedia). Cardiolipin biosynthesis occurs mainly in the mitochondria, but there also exists an alternative synthesis route for CDP-diacylglycerol that takes place in the endoplasmic reticulum. This second route may supplement this pathway. All membrane-localized enzymes are coloured dark green in the image. First, dihydroxyacetone phosphate (or glycerone phosphate) from glycolysis is used by the cytosolic enzyme glycerol-3-phosphate dehydrogenase [NAD(+)] to synthesize sn-glycerol 3-phosphate. Second, the mitochondrial outer membrane enzyme glycerol-3-phosphate acyltransferase esterifies an acyl-group to the sn-1 position of sn-glycerol 3-phosphate to form 1-acyl-sn-glycerol 3-phosphate (lysophosphatidic acid or LPA). Third, the enzyme 1-acyl-sn-glycerol-3-phosphate acyltransferase converts LPA into phosphatidic acid (PA or 1,2-diacyl-sn-glycerol 3-phosphate) by esterifying an acyl-group to the sn-2 position of the glycerol backbone. PA is then transferred to the inner mitochondrial membrane to continue cardiolipin synthesis. Fourth, magnesium-dependent phosphatidate cytidylyltransferase catalyzes the conversion of PA into CDP-diacylglycerol. Fifth, CDP-diacylglycerol--glycerol-3-phosphate 3-phosphatidyltransferase synthesizes phosphatidylglycerophosphate (PGP). Sixth, phosphatidylglycerophosphatase and protein-tyrosine phosphatase dephosphorylates PGP to form phosphatidylglycerol (PG). Last, cardiolipin synthase catalyzes the synthesis of cardiolipin by transferring a phosphatidyl group from a second CDP-diacylglycerol to PG. It requires a divalent metal cation cofactor.

References:
PMID 16678169, PMID 21173190, PMID 22409430, PMID 18238778, PMID 24549054, PMID 7772607, PMID 14702039, PMID 17974005